Lactobacillus salivarius strain KLF003 (Tjmoutinho/Lactobacillus): Glyoxylate and dicarboxylate metabolism
Organism: Ligilactobacillus salivarius
5 reactions and 5 genes.
The model file names no subsystems; reactions are grouped by the subsystem or pathway that their identifiers have in BiGG, VMH, KEGG or MetaCyc, so a group may be only a fragment of its pathway.

1. (R)-Glycerate:NAD+ oxidoreductase (rxn01280_c), EC 1.1.1.60
   NAD + Glycerate <-> NADH + H+ + Tartronate semialdehyde  (cytosol)
   Genes: (1624__SBML_DOTXSBML_DOT__peg_._135 or 1624__SBML_DOTXSBML_DOT__peg_._713) or (1624__SBML_DOTXSBML_DOT__peg_._135 or 1624__SBML_DOTXSBML_DOT__peg_._713)

2. (R)-Glycerate:NADP+ oxidoreductase (rxn01281_c), EC 1.1.1.60
   NADP + Glycerate <-> NADPH + H+ + Tartronate semialdehyde  (cytosol)
   Genes: (1624__SBML_DOTXSBML_DOT__peg_._135 or 1624__SBML_DOTXSBML_DOT__peg_._713) or (1624__SBML_DOTXSBML_DOT__peg_._135 or 1624__SBML_DOTXSBML_DOT__peg_._713)

3. glycine synthase (rxn00908_c), EC 1.4.4.2, 1.8.1.4, 2.1.2.10
   NAD + Glycine + Tetrahydrofolate <-> NADH + CO2 + NH3 + 5-10-Methylenetetrahydrofolate  (cytosol)
   Genes: 1624__SBML_DOTXSBML_DOT__peg_._1518

4. 2-Phosphoglycolate phosphohydrolase (rxn00980_c), EC 3.1.3.18
   H2O + 2-Phosphoglycolate -> Phosphate + Glycolate  (cytosol)
   Genes: 1624__SBML_DOTXSBML_DOT__peg_._259

5. hydroxypyruvate carboxy-lyase (glycolaldehyde-forming) (rxn01014_c), EC 4.1.1.40
   H+ + Hydroxypyruvate <-> CO2 + Glycolaldehyde  (cytosol)
   Genes: 1624__SBML_DOTXSBML_DOT__peg_._2219